1921510.0 (lanl/friendlyNets): Reactions with no subsystem (part 1 of 2)
Organism: Tardibacter chloracetimidivorans
241 reactions and 202 genes.

reaction | equation | compartment | EC | gene rule | PMID
rxn05250_c0: FACOAL160(ISO) | fa6 + ATP + CoA => AMP + fa6coa + PPi | cytosol | 6.2.1.3 | WP_072598446.1 or WP_072598128.1 or WP_226998452.1 or WP_072598004.1 or WP_072597593.1 or WP_072597713.1 or WP_072597714.1 or WP_237267757.1 or WP_072596207.1 or WP_072596720.1 or WP_072597452.1 | -
rxn05457_c0: [Acyl-carrier-protein] acetyltransferase | Myristoyl-ACP + CoA <=> Myristoyl-CoA + ACP | cytosol | - | WP_072598108.1 | -
rxn08441_c0: myristoyl-CoA hydrolase | H2O + Myristoyl-CoA => Myristic acid + CoA + H+ | cytosol | 3.1.2.2 | WP_226998476.1 | -
rxn05459_c0: stearyl-ACP:[acyl-carrier-protein] transferase | Octodecanoyl-ACP + CoA + H+ <=> strcoa + ACP | cytosol | 2.3.1.3 | WP_072598108.1 | -
rxn08017_c0: acyl-[acyl-carrier-protein] synthetase  (n-C16:1) | hexadecenoate + ATP + ACP => Hexadecenoyl-ACP + PPi + AMP + 2 H+ | cytosol | 6.2.1.20 | WP_072598110.1 | -
rxn08020_c0: laurate-[acyl-carrier-protein] ligase | ATP + ddca + ACP => PPi + AMP + H+ + Dodecanoyl-ACP | cytosol | 6.2.1.20 | WP_072598110.1 | -
rxn08546_c0: glycerol-3-phosphate acyltransferase (C12:0) | Glycerol-3-phosphate + Dodecanoyl-ACP => 1-dodecanoyl-sn-glycerol 3-phosphate + ACP | cytosol | 2.3.1.15 | WP_072598110.1 | -
rxn08015_c0: acyl-[acyl-carrier-protein] synthetase  (n-C14:1) | ATP + ACP + tetradecenoate => PPi + AMP + 2 H+ + Tetradecenoyl-ACP | cytosol | 6.2.1.20 | WP_072598110.1 | -
rxn08548_c0: glycerol-3-phosphate acyltransferase (C14:1) | Tetradecenoyl-ACP + 2 H+ + Glycerol-3-phosphate => 1-tetradec-7-enoyl-sn-glycerol 3-phosphate + ACP | cytosol | 2.3.1.15 | WP_072598110.1 | -
bio1: biomass | 0.00280616 Mn2+ + 0.0250106 core oligosaccharide lipid A + 0.00280616 5-Methyltetrahydrofolate + 0.00280616 Ca2+ + 0.00280616 Calomide + 0.00280616 Tetrahydrofolate + 0.00280616 Ubiquinone-8 + 0.00280616 Heme + 0.00280616 Fe2+ + 0.0250106 Peptidoglycan polymer (n subunits) + 0.00280616 Menaquinone 8 + 0.00280616 Riboflavin + 0.00280616 NAD + 0.00280616 Siroheme + 40.1102 ATP + 0.219088 L-Glutamate + 0.0908319 UTP + 0.00280616 FMN + 0.00280616 Spermidine + 0.00280616 CoA + 0.0311453 phosphatidylethanolamine dioctadecanoyl + 0.0311453 Phosphatidylglycerol dioctadecanoyl + 0.00280616 Sulfate + 0.427934 L-Alanine + DNA replication + 0.00280616 Zn2+ + 0.211073 L-Threonine + 0.00280616 10-Formyltetrahydrofolate + 0.00280616 Pyridoxal phosphate + 0.00280616 BIOT + 0.00280616 ACP + 0.246697 L-Arginine + 0.00280616 S-Adenosyl-L-methionine + 0.0157642 TTP + Protein biosynthesis + 0.135407 GTP + 0.375389 L-Leucine + 0.00280616 GSH + 0.00280616 Co2+ + 0.00280616 Cu2+ + 0.200831 L-Aspartate + 0.184355 L-Proline + 0.0841036 CTP + 0.00280616 2-Demethylmenaquinone 8 + 0.241799 L-Isoleucine + 0.219088 L-Glutamine + 0.00280616 NADP + 0.50987 Glycine + 0.154519 L-Phenylalanine + RNA transcription + 0.00280616 Putrescine + 0.0311453 Stearoylcardiolipin (B. subtilis) + 0.0162769 dCTP + 0.200831 L-Asparagine + 0.127801 L-Methionine + 0.00280616 UDP-N-acetylglucosamine + 0.0157642 dATP + 0.00280616 Cl- + 0.352233 L-Valine + 0.0250106 Bactoprenyl diphosphate + 0.120677 L-Tyrosine + 0.0472019 L-Tryptophan + 0.0162769 dGTP + 0.00280616 fe3 + 0.0761465 L-Cysteine + 0.00280616 TPP + 0.0792636 L-Histidine + 35.5403 H2O + 0.00280616 FAD + 0.179456 L-Serine + 0.00280616 K+ + 0.285438 L-Lysine + 0.00280616 Mg => 0.00280616 apo-ACP + Biomass + 0.00280616 Dimethylbenzimidazole + 40 ADP + 40 H+ + 0.4846 PPi + 39.9972 Phosphate + 0.0250106 Peptidoglycan polymer (n-1 subunits) + 0.00280616 Cobinamide | cytosol | - | - | -
rxn10199_c0: Peptidoglycan subunit synthesis | Peptidoglycan polymer (n-1 subunits) + Undecaprenyl-diphospho-N-acetylmuramoyl--N-acetylglucosamine-L-ala-D-glu-meso-2-6-diaminopimeloyl-D-ala-D-ala <=> Bactoprenyl diphosphate + Peptidoglycan polymer (n subunits) | cytosol | - | WP_226998710.1 | -
rxn13783_c0: DNA replication | => DNA replication | cytosol | - | WP_072595794.1 or WP_072596527.1 or WP_072597861.1 or (WP_072598825.1 and (WP_056379684.1 or WP_013849894.1 or WP_042469252.1 or WP_004212722.1 or WP_007688082.1 or WP_072595866.1) and WP_072596549.1 and WP_072596829.1 and WP_158010883.1 and WP_072596995.1 and WP_072595807.1 and WP_072596830.1 and (WP_072595877.1 or WP_072597812.1) and (WP_037523531.1 or WP_072595519.1) and WP_072595713.1) | -
rxn12637_c0: aminopeptidase | gly-asp-L + H2O <=> L-Aspartate + Glycine | cytosol | 3.4.13.18 | WP_072598037.1 or WP_072598349.1 or WP_072595795.1 | -
rxn12846_c0: Gly-Phe aminopeptidase | Gly-Phe + H2O <=> L-Phenylalanine + Glycine | cytosol | 3.4.11.2 | WP_072598037.1 or WP_072598349.1 or WP_072595795.1 | -
rxn12641_c0: aminopeptidase | H2O + L-alanylglycine <=> L-Alanine + Glycine | cytosol | 3.4.13.18 | WP_072598037.1 or WP_072598349.1 or WP_072595795.1 | -
rxn12847_c0: Gly-Try aminopeptidase | Gly-Tyr + H2O <=> L-Tyrosine + Glycine | cytosol | 3.4.11.2 | WP_072598037.1 or WP_072598349.1 or WP_072595795.1 | -
rxn12646_c0: aminopeptidase | Gly-Gln + H2O <=> Glycine + L-Glutamine | cytosol | 3.4.13.18 | WP_072598037.1 or WP_072598349.1 or WP_072595795.1 | -
rxn12844_c0: Gly-Cys aminopeptidase | Gly-Cys + H2O <=> Glycine + L-Cysteine | cytosol | 3.4.11.2 | WP_072598037.1 or WP_072598349.1 or WP_072595795.1 | -
rxn12634_c0: methionyl aminopeptidase | gly-glu-L + H2O <=> L-Glutamate + Glycine | cytosol | - | WP_072598037.1 or WP_072598349.1 or WP_072595795.1 | -
rxn01210_c0: 10-Formyltetrahydrofolate:L-glutamate ligase (ADP-forming) | 10-Formyltetrahydrofolate + ATP + L-Glutamate => 10-Formyl-THF-L-glutamate + ADP + Phosphate + H+ | cytosol | 6.3.2.12, 6.3.2.17 | (WP_257786805.1 or WP_072598465.1) and (WP_257786805.1 or WP_072598465.1) | -
rxn12640_c0: methionyl aminopeptidase | H2O + ala-L-glu-L <=> L-Glutamate + L-Alanine | cytosol | - | WP_072598037.1 or WP_072598349.1 or WP_072595795.1 | -
rxn02792_c0: gamma-glutamyltranspeptidase family protein | L-Glutamate + H+ + L-3-Cyanoalanine => gamma-Glutamyl-3-aminopropiononitrile + H2O + CO2 | cytosol | 2.3.2.2 | WP_072598127.1 | -
rxn12644_c0: methionyl aminopeptidase | H2O + ala-L-Thr-L <=> L-Threonine + L-Alanine | cytosol | - | WP_072598037.1 or WP_072598349.1 or WP_072595795.1 | -
rxn12639_c0: aminopeptidase | Ala-Gln + H2O <=> L-Alanine + L-Glutamine | cytosol | 3.4.13.18 | WP_072598037.1 or WP_072598349.1 or WP_072595795.1 | -
rxn12633_c0: aminopeptidase | H2O + ala-L-asp-L <=> L-Alanine + L-Aspartate | cytosol | 3.4.13.18 | WP_072598037.1 or WP_072598349.1 or WP_072595795.1 | -
rxn12642_c0: aminopeptidase | Ala-His + H2O <=> L-Alanine + L-Histidine | cytosol | 3.4.13.18 | WP_072598037.1 or WP_072598349.1 or WP_072595795.1 | -
rxn12636_c0: methionyl aminopeptidase | met-L-ala-L + H2O + H+ <=> L-Alanine + L-Methionine | cytosol | - | WP_072598037.1 or WP_072598349.1 or WP_072595795.1 | -
rxn12635_c0: aminopeptidase | H2O + Gly-Met <=> Glycine + L-Methionine | cytosol | 3.4.13.18 | WP_072598037.1 or WP_072598349.1 or WP_072595795.1 | -
rxn12845_c0: Gly-Leu aminopeptidase | Gly-Leu + H2O <=> Glycine + L-Leucine | cytosol | 3.4.11.2 | WP_072598037.1 or WP_072598349.1 or WP_072595795.1 | -
rxn12645_c0: methionyl aminopeptidase | H2O + gly-asn-L <=> Glycine + L-Asparagine | cytosol | - | WP_072598037.1 or WP_072598349.1 or WP_072595795.1 | -
rxn01816_c0: O-Succinyl-L-homoserine succinate-lyase (adding cysteine) | Succinate + H+ + Cystathionine <=> L-Cysteine + O-Succinyl-L-homoserine | cytosol | 2.5.1.48 | WP_072596323.1 | -
rxn09240_c0: Sulfate adenyltransferase | GTP + Sulfate + H2O + ATP => GDP + APS + Phosphate + PPi + H+ | cytosol | - | WP_072596345.1 and (WP_072598815.1 or WP_072598610.1) | -
rxn05256_c0: AMP,sulfite:thioredoxin-disulfide oxidoreductase(adenosine-5'-phosphosulfate-forming) | APS + trdrd => AMP + H+ + Sulfite + trdox | cytosol | 1.8.4.10 | WP_072597007.1 | -
rxn07438_c0: peptide-methionine:thioredoxin-disulfide S-oxidoreductase | Peptide-L-methionine + H2O + trdox <=> Peptide-L-methionine (R)-S-oxide + trdrd | cytosol | 1.8.4.12 | WP_072598150.1 | -
rxn05733_c0: O3-acetyl-L-serine:thiosulfate 2-amino-2-carboxyethyltransferase (reducing, L-cysteine-forming) | H2S2O3 + trdrd + O-Acetyl-L-serine => Acetate + Sulfite + trdox + H+ + L-Cysteine | cytosol | 2.5.1.47, 2.5.1.49 | WP_072598104.1 | -
rxn10126_c0: succinate dehyrdogenase | FADH2 + Ubiquinone-8 => FAD + H+ + Ubiquinol-8 | cytosol | - | WP_072598908.1 | -
rxn08084_c0: 1-tetradecanoyl-sn-glycerol 3-phosphate O-acyltransferase (n-C14:0) | 1-tetradecanoyl-sn-glycerol 3-phosphate + H+ + Myristoyl-ACP => 1,2-ditetradecanoyl-sn-glycerol 3-phosphate + ACP | cytosol | 2.3.1.51 | WP_072598098.1 | -
rxn08307_c0: CDP-diacylglycerol synthetase (n-C14:0) | CTP + 1,2-ditetradecanoyl-sn-glycerol 3-phosphate => PPi + H+ + CDP-1,2-ditetradecanoylglycerol | cytosol | 2.7.7.41 | WP_226998638.1 | -
rxn09206_c0: Phosphatidylserine syntase (n-C14:0) | CDP-1,2-ditetradecanoylglycerol + L-Serine => phosphatidylserine ditetradecanoyl + CMP + 2 H+ | cytosol | 2.7.8.8 | WP_072596385.1 | -
rxn09198_c0: Phosphatidylserine decarboxylase (n-C14:0) | 2 H+ + phosphatidylserine ditetradecanoyl => phosphatidylethanolamine ditetradecanoyl + CO2 | cytosol | 4.1.1.65 | WP_072596386.1 | -
rxn10225_c0: isohexadecanoyl-phosphatidate cytidylyltransferase | 1,2-diisohexadecanoyl-sn-glycerol 3-phosphate + CTP => PPi + H+ + CDP-1,2-diisohexadecanoylglycerol | cytosol | 2.7.7.41 | WP_226998638.1 | -
rxn10231_c0: isohexadecanoyl-CDPdiacylglycerol-serine O-phosphatidyltransferase | CDP-1,2-diisohexadecanoylglycerol + L-Serine => Diisohexadecanoylphosphatidylserine + CMP + 2 H+ | cytosol | 2.7.8.8 | WP_072596385.1 | -
rxn10237_c0: isohexadecanoyl-phosphatidylserine decarboxylase | 2 H+ + Diisohexadecanoylphosphatidylserine => Diisohexadecanoylphosphatidylethanolamine + CO2 | cytosol | 4.1.1.65 | WP_072596386.1 | -
rxn11944_c0: Methyltransferase | S-Adenosyl-L-methionine + Tetrahydropteroyltri-L-glutamate => S-Adenosyl-homocysteine + 5-Methyltetrahydropteroyltri-L-glutamate + H+ | cytosol | 2.1.1.- | WP_072598163.1 | -
rxn08308_c0: CDP-diacylglycerol synthetase (n-C14:1) | 1,2-ditetradec-7-enoyl-sn-glycerol 3-phosphate + CTP => CDP-1,2-ditetradec-7-enoylglycerol + PPi + H+ | cytosol | 2.7.7.41 | WP_226998638.1 | -
rxn09207_c0: Phosphatidylserine syntase (n-C14:1) | L-Serine + CDP-1,2-ditetradec-7-enoylglycerol => CMP + 2 H+ + phosphatidylserine ditetradec-7-enoyl | cytosol | 2.7.8.8 | WP_072596385.1 | -
rxn09199_c0: Phosphatidylserine decarboxylase (n-C14:1) | phosphatidylserine ditetradec-7-enoyl + 2 H+ => phosphatidylethanolamine ditetradec-7-enoyl + CO2 | cytosol | 4.1.1.65 | WP_072596386.1 | -
rxn05434_c0: 6-methyl-trans-oct-2-enoyl-ACP:NAD+ oxidoreductase (A-specific) | 6-methyl-trans-oct-2-enoyl-ACP + NADH + H+ => 6-methyl-octanoyl-ACP + NAD | cytosol | 1.3.1.0 | WP_072595504.1 | -
rxn05437_c0: 12-methyl-trans-tetra-dec-2-enoyl-ACP:NAD+ oxidoreductase (A-specific) | 12-methyl-trans-tetra-dec-2-enoyl-ACP + NADH + H+ => 12-methyl-tetra-decanoyl-ACP + NAD | cytosol | 1.3.1.0 | WP_072595504.1 | -
rxn10337_c0: isoheptadecanoyl-cardiolipin synthase | 2 Diisoheptadecanoylphosphatidylglycerol <=> Isoheptadecanoylcardiolipin (B. subtilis) + Glycerol | cytosol | - | WP_072596654.1 | -
rxn10336_c0: stearoyl-cardiolipin synthase | 2 Phosphatidylglycerol dioctadecanoyl <=> Glycerol + Stearoylcardiolipin (B. subtilis) | cytosol | - | WP_072596654.1 | -
rxn10338_c0: anteisoheptadecanoyl-cardiolipin synthase | 2 Dianteisoheptadecanoylphosphatidylglycerol <=> Anteisoheptadecanoylcardiolipin (B. subtilis) + Glycerol | cytosol | - | WP_072596654.1 | -
rxn10335_c0: myristoyl-cardiolipin synthase | 2 Phosphatidylglycerol ditetradecanoyl <=> Myristoylcardiolipin (B. subtilis) + Glycerol | cytosol | - | WP_072596654.1 | -
rxn10342_c0: isohexadecanoyl-cardiolipin synthase | 2 Diisohexadecanoylphosphatidylglycerol <=> Isohexadecanoylcardiolipin (B. subtilis) + Glycerol | cytosol | - | WP_072596654.1 | -
rxn10340_c0: isopentadecanoyl-cardiolipin synthase | 2 Diisopentadecanoylphosphatidylglycerol <=> Isopentadecanoylcardiolipin (B. subtilis) + Glycerol | cytosol | - | WP_072596654.1 | -
rxn10334_c0: palmitoyl-cardiolipin synthase | 2 Phosphatidylglycerol dihexadecanoyl <=> Palmitoylcardiolipin (B. subtilis) + Glycerol | cytosol | - | WP_072596654.1 | -
rxn10339_c0: isotetradecanoyl-cardiolipin synthase | 2 Diisotetradecanoylphosphatidylglycerol <=> Isotetradecanoylcardiolipin (B. subtilis) + Glycerol | cytosol | - | WP_072596654.1 | -
rxn10341_c0: anteisopentadecanoyl-cardiolipin synthase | 2 Dianteisopentadecanoylphosphatidylglycerol <=> Anteisopentadecanoylcardiolipin (B. subtilis) + Glycerol | cytosol | - | WP_072596654.1 | -
rxn05401_c0: 13-methyl-3-oxo-tetra-decanoyl-ACP:NADP+ oxidoreductase | 13-methyl-3-oxo-tetra-decanoyl-ACP + NADPH + H+ <=> 13-methyl-3-hydroxy-tetra-decanoyl-ACP + NADP | cytosol | 1.1.1.0 | WP_072597673.1 or WP_072596274.1 or WP_072598491.1 or WP_072596736.1 or WP_072596277.1 | -
rxn03264_c0: ATP:L-selenomethione S-adenosyltransferase | Selenomethionine + H2O + ATP => Se-Adenosylselenomethionine + Phosphate + PPi + H+ | cytosol | 2.5.1.6 | WP_072596618.1 | -
rxn05418_c0: 8-methyl-3-oxo-nonanoyl-ACP:NADP+ oxidoreductase | 8-methyl-3-oxo-nonanoyl-ACP + NADPH + H+ <=> 8-methyl-3-hydroxy-nonanoyl-ACP + NADP | cytosol | 1.1.1.0 | WP_072597673.1 or WP_072596274.1 or WP_072598491.1 or WP_072596736.1 or WP_072596277.1 | -
rxn12638_c0: methionyl aminopeptidase | gly-pro-L + H2O => L-Proline + Glycine | cytosol | - | WP_072598037.1 or WP_072598349.1 or WP_072595795.1 | -
rxn05248_c0: FACOAL150(anteiso) | fa4 + ATP + CoA => fa4coa + PPi + AMP | cytosol | 6.2.1.3 | WP_072598446.1 or WP_072598128.1 or WP_226998452.1 or WP_072598004.1 or WP_072597593.1 or WP_072597713.1 or WP_072597714.1 or WP_237267757.1 or WP_072596207.1 or WP_072596720.1 or WP_072597452.1 | -
rxn10222_c0: isotetradecanoyl-phosphatidate cytidylyltransferase | 1,2-diisotetradecanoyl-sn-glycerol 3-phosphate + CTP => PPi + H+ + CDP-1,2-diisotetradecanoylglycerol | cytosol | 2.7.7.41 | WP_226998638.1 | -
rxn10228_c0: isotetradecanoyl-CDPdiacylglycerol-serine O-phosphatidyltransferase | CDP-1,2-diisotetradecanoylglycerol + L-Serine => Diisotetradecanoylphosphatidylserine + CMP + 2 H+ | cytosol | 2.7.8.8 | WP_072596385.1 | -
rxn10234_c0: isotetradecanoyl-phosphatidylserine decarboxylase | 2 H+ + Diisotetradecanoylphosphatidylserine => Diisotetradecanoylphosphatidylethanolamine + CO2 | cytosol | 4.1.1.65 | WP_072596386.1 | -
rxn08078_c0: N-Acetyl-D-glucosamine(anhydrous)N-Acetylmuramyl-tetrapeptide beta -1,4-N-acetylglucosaminidase | N-Acetyl-D-glucosamine(anhydrous)N-Acetylmuramyl-tetrapeptide + H2O <=> N-Acetyl-D-glucosamine + 1,6-anhydrous-N-Acetylmuramyl-tetrapeptide | cytosol | - | WP_072596831.1 | -
rxn05435_c0: 8-methyl-trans-dec-2-enoyl-ACP:NAD+ oxidoreductase (A-specific) | 8-methyl-trans-dec-2-enoyl-ACP + NADH + H+ => 8-methyl-decanoyl-ACP + NAD | cytosol | 1.3.1.0 | WP_072595504.1 | -
rxn05450_c0: 14-methyl-trans-pentadec-2-enoyl-ACP:NAD+ oxidoreductase (A-specific) | 14-methyl-trans-pentadec-2-enoyl-ACP + NADH + H+ => 14-methyl-pentadecanoyl-ACP + NAD | cytosol | 1.3.1.0 | WP_072595504.1 | -
rxn05410_c0: 4-methyl-3-oxo-pentanoyl-ACP:NADP+ oxidoreductase | 4-methyl-3-oxo-pentanoyl-ACP + NADPH + H+ <=> 4-methyl-3-hydroxy-pentanoyl-ACP + NADP | cytosol | 1.1.1.0 | WP_072597673.1 or WP_072596274.1 or WP_072598491.1 or WP_072596736.1 or WP_072596277.1 | -
rxn05443_c0: 13-methyl-trans-tetra-dec-2-enoyl-ACP:NAD+ oxidoreductase (A-specific) | 13-methyl-trans-tetra-dec-2-enoyl-ACP + NADH + H+ => 13-methyl-tetra-decanoyl-ACP + NAD | cytosol | 1.3.1.0 | WP_072595504.1 | -
rxn05422_c0: 10-methyl-3-oxo-undecanoyl-ACP:NADP+ oxidoreductase | 10-methyl-3-oxo-undecanoyl-ACP + NADPH + H+ <=> 10-methyl-3-hydroxy-undecanoyl-ACP + NADP | cytosol | 1.1.1.0 | WP_072597673.1 or WP_072596274.1 or WP_072598491.1 or WP_072596736.1 or WP_072596277.1 | -
rxn05385_c0: 5-methyl-3-oxo-hexanoyl-ACP:NADP+ oxidoreductase | 5-methyl-3-oxo-hexanoyl-ACP + NADPH + H+ <=> NADP + 5-methyl-3-hydroxy-hexanoyl-ACP | cytosol | 1.1.1.0 | WP_072597673.1 or WP_072596274.1 or WP_072598491.1 or WP_072596736.1 or WP_072596277.1 | -
rxn05386_c0: 5-methyl-3-hydroxy-hexanoyl-ACP hydro-lyase | 5-methyl-3-hydroxy-hexanoyl-ACP <=> 5-methyl-trans-hex-2-enoyl-ACP + H2O | cytosol | 4.2.1.0 | WP_072596374.1 | -
rxn05439_c0: 5-methyl-trans-hex-2-enoyl-ACP:NAD+ oxidoreductase (A-specific) | NADH + H+ + 5-methyl-trans-hex-2-enoyl-ACP => 5-methyl-hexanoyl-ACP + NAD | cytosol | 1.3.1.0 | WP_072595504.1 | -
rxn03406_c0: Undecaprenyl-diphospho-N-acetylmuramoyl-(N-acetylglucosamine)- | Undecaprenyl-diphospho-N-acetylmuramoyl-(N-acetylglucosamine)-L-alanyl-D-glutamyl-L-lysyl-D-alanyl-D-alanine + ATP + NH3 => Undecaprenyl-diphospho-N-acetylmuramoyl-(N-acetylglucosamine)-L-alanyl-D-glutaminyl-L-lysyl-D-alanyl-D-alanine + ADP + Phosphate + H+ | cytosol | 6.3.1.2 | WP_072597838.1 | -
rxn00609_c0: myo-Inositol-1-phosphate synthase | Inositol 1-phosphate <=> D-glucose-6-phosphate | cytosol | - | WP_072595748.1 or WP_072596493.1 | -
rxn00558_c0: D-glucose-6-phosphate aldose-ketose-isomerase | D-glucose-6-phosphate => D-fructose-6-phosphate | cytosol | 5.3.1.9 | - | -
rxn00559_c0: D-mannose-6-phosphate aldose-ketose-isomerase | D-mannose-6-phosphate <=> D-fructose-6-phosphate | cytosol | 5.3.1.8 | WP_072596009.1 | -
rxn05448_c0: 10-methyl-trans-undec-2-enoyl-ACP:NAD+ oxidoreductase (A-specific) | 10-methyl-trans-undec-2-enoyl-ACP + NADH + H+ => 10-methyl-undecanoyl-ACP + NAD | cytosol | 1.3.1.0 | WP_072595504.1 | -
rxn05446_c0: 6-methyl-trans-hept-2-enoyl-ACP:NAD+ oxidoreductase (A-specific) | 6-methyl-trans-hept-2-enoyl-ACP + NADH + H+ => 6-methyl-heptanoyl-ACP + NAD | cytosol | 1.3.1.0 | WP_072595504.1 | -
rxn08136_c0: 1,6-anhydrous-N-Acetylmuramate kinase | 1,6-anhydrous-N-Acetylmuramate + H2O + ATP => MurNAc 6-phosphate + ADP | cytosol | - | WP_072595979.1 | -
rxn09562_c0: guanylate kinase (GMP:dATP) | dATP + H+ + GMP <=> dADP + GDP | cytosol | - | WP_072598359.1 | -
rxn13784_c0: RNA transcription | => RNA transcription | cytosol | - | (WP_072595616.1 or WP_072595615.1) and WP_072596528.1 and WP_072598431.1 and (WP_072595616.1 or WP_072595615.1) and WP_072596612.1 | -
rxn07976_c0: 3-hydroxyacyl-[acyl-carrier-protein] dehydratase (n-C12:1) | (R)-3-hydroxy-cis-dodec-5-enoyl-[acyl-carrier protein] <=> trans-3-cis-5-dodecenoyl-[acyl-carrier protein] + H2O | cytosol | 4.2.1.61 | WP_072596374.1 | -
rxn08893_c0: murein D,D-carboxypeptidase (murein5p4p) (periplasm) | two linked disacharide pentapeptide and tetrapeptide murein units (uncrosslinked, middle of chain) + H2O <=> D-Alanine + two linked disacharide tetrapeptide murein units (uncrosslinked, middle of chain) | cytosol | 3.4.16.4 | WP_158010911.1 or WP_072595715.1 | -
rxn09359_c0: UDP-N-acetylmuramoyl-L-alanyl-D-gamma-glutamyl-meso-2,6-diaminopimelate-D-alanine L,D-carboxypeptidase | UDP-N-acetylmuramoyl-L-alanyl-D-gamma-glutamyl-meso-2,6-diaminopimelate-D-alanine + H2O <=> UDP-N-acetylmuramoyl-L-alanyl-D-gamma-glutamyl-meso-2-6-diaminopimelate + D-Alanine | cytosol | - | WP_226998657.1 | -
rxn08890_c0: murein D,D-carboxypeptidase (murein5px4p) (periplasm) | two disacharide linked murein units, pentapeptide crosslinked tetrapeptide (A2pm->D-ala) (middle of chain) + H2O <=> D-Alanine + two disacharide linked murein units, tetrapeptide corsslinked tetrapeptide (A2pm->D-ala) (middle of chain) | cytosol | 3.4.16.4 | WP_158010911.1 or WP_072595715.1 | -
rxn08895_c0: murein D,D-endopeptidase (murein4px4p) (periplasm) | two disacharide linked murein units, tetrapeptide corsslinked tetrapeptide (A2pm->D-ala) (middle of chain) + H2O <=> two linked disacharide tetrapeptide murein units (uncrosslinked, middle of chain) | cytosol | - | WP_158010911.1 or WP_072595715.1 | -
rxn00058_c0: Ferrocytochrome-c:oxygen oxidoreductase | 4 Cytochrome c2+ + O2 + 4 H+ => 4 Cytochrome c3+ + 2 H2O | cytosol | 1.7.2.1, 1.9.3.1 | WP_072596696.1 or WP_072596695.1 or WP_072597234.1 or WP_072597634.1 or WP_083579095.1 or WP_072596697.1 or WP_072597240.1 or WP_072597634.1 or WP_072597242.1 or WP_072597633.1 | -
rxn08306_c0: CDP-diacylglycerol synthetase (n-C12:0) | 1,2-didodecanoyl-sn-glycerol 3-phosphate + CTP => CDP-1,2-didodecanoylglycerol + PPi + H+ | cytosol | 2.7.7.41 | WP_226998638.1 | -
rxn09205_c0: Phosphatidylserine syntase (n-C12:0) | L-Serine + CDP-1,2-didodecanoylglycerol => CMP + 2 H+ + phosphatidylserine didodecanoyl | cytosol | 2.7.8.8 | WP_072596385.1 | -
rxn09197_c0: Phosphatidylserine decarboxylase (n-C12:0) | phosphatidylserine didodecanoyl + 2 H+ => phosphatidylethanolamine didodecanoyl + CO2 | cytosol | 4.1.1.65 | WP_072596386.1 | -
rxn05389_c0: 7-methyl-3-oxo-octanoyl-ACP:NADP+ oxidoreductase | 7-methyl-3-oxo-octanoyl-ACP + NADPH + H+ <=> NADP + 7-methyl-3-hydroxy-octanoyl-ACP | cytosol | 1.1.1.0 | WP_072597673.1 or WP_072596274.1 or WP_072598491.1 or WP_072596736.1 or WP_072596277.1 | -
rxn05390_c0: 7-methyl-3-hydroxy-octanoyl-ACP hydro-lyase | 7-methyl-3-hydroxy-octanoyl-ACP <=> H2O + 7-methyl-trans-oct-2-enoyl-ACP | cytosol | 4.2.1.0 | WP_072596374.1 | -
rxn05440_c0: 7-methyl-trans-oct-2-enoyl-ACP:NAD+ oxidoreductase (A-specific) | NADH + 7-methyl-trans-oct-2-enoyl-ACP + H+ => NAD + 7-methyl-octanoyl-ACP | cytosol | 1.3.1.0 | WP_072595504.1 | -
rxn05735_c0: aldehyde dehydrogenase (aminoacetaldehyde, NAD) | Aminoacetaldehyde + H2O + NAD => NADH + Glycine + 2 H+ | cytosol | - | WP_015449264.1 or WP_072596185.1 or WP_072597576.1 or WP_226998614.1 | -
rxn08120_c0: apolipoprotein N-acyltransferase (phosphatidylglycerol, periplasm) | Phosphatidylglycerol dihexadecanoyl + applipoprotein <=> 2-Acyl-sn-glycero-3-phosphoglycerol hexadecanoyl + H+ + Lipoprotein | cytosol | - | WP_083579088.1 | -
rxn08119_c0: apolipoprotein N-acyltransferase (phosphatidylethanolamine, periplasm) | applipoprotein + phosphatidylethanolamine dihexadecanoyl <=> Lipoprotein + 2-Acyl-sn-glycero-3-phosphoethanolamine (n-C16:0) + H+ | cytosol | - | WP_083579088.1 | -
rxn12643_c0: aminopeptidase | Ala-Leu + H2O => L-Alanine + L-Leucine | cytosol | 3.4.13.18 | WP_072598037.1 or WP_072598349.1 or WP_072595795.1 | -
rxn05251_c0: FACOAL170(anteiso) | fa12 + ATP + CoA => fa12coa + PPi + AMP | cytosol | 6.2.1.3 | WP_072598446.1 or WP_072598128.1 or WP_226998452.1 or WP_072598004.1 or WP_072597593.1 or WP_072597713.1 or WP_072597714.1 or WP_237267757.1 or WP_072596207.1 or WP_072596720.1 or WP_072597452.1 | -
rxn13782_c0: Protein biosynthesis | => Protein biosynthesis | cytosol | - | (WP_072598389.1 and WP_072595712.1 and WP_072595890.1 and WP_072598107.1 and WP_072597816.1 and WP_072595613.1 and WP_072598411.1 and WP_072598426.1 and WP_072598424.1 and WP_072596383.1 and WP_072598421.1 and WP_072596790.1 and WP_072598429.1 and WP_072595591.1 and WP_072595785.1 and WP_072598415.1 and WP_072596819.1 and WP_072598412.1 and WP_072598407.1 and WP_072596139.1 and WP_072595592.1 and WP_072598408.1 and WP_072596699.1 and WP_072595980.1 and WP_072596833.1 and WP_072598418.1 and WP_072596135.1 and WP_072598106.1 and WP_072598410.1 and WP_072596140.1 and WP_072598420.1 and WP_072597823.1 and WP_072598870.1 and WP_072596806.1 and WP_072598409.1 and WP_072597879.1 and WP_072596389.1 and WP_072598414.1 and WP_072595991.1 and WP_072598135.1 and WP_072598417.1 and WP_072596810.1 and WP_072595612.1 and WP_072598423.1 and WP_193408592.1 and WP_072598422.1 and WP_072598823.1 and WP_006833921.1 and WP_072598404.1 and WP_072596607.1 and WP_072598425.1 and WP_072598432.1 and WP_072595742.1 and WP_072598616.1 and WP_072598374.1 and WP_072598869.1 and WP_072598430.1 and WP_072598413.1 and WP_072598033.1 and WP_072598416.1 and WP_072598419.1) or WP_072595892.1 or WP_072595611.1 or WP_072595614.1 | -
rxn08442_c0: fatty-acid-CoA thioesterase (tetradecenoate) | Tetradecenoyl-CoA + H2O => tetradecenoate + CoA + 2 H+ | cytosol | - | WP_226998476.1 | -
rxn05430_c0: 14-methyl-3-oxo-pentadecanoyl-ACP:NADP+ oxidoreductase | 14-methyl-3-oxo-pentadecanoyl-ACP + NADPH + H+ <=> 14-methyl-3-hydroxy-pentadecanoyl-ACP + NADP | cytosol | 1.1.1.0 | WP_072597673.1 or WP_072596274.1 or WP_072598491.1 or WP_072596736.1 or WP_072596277.1 | -
rxn09176_c0: polyphosphate kinase | ATP + Phosphate <=> ADP + PPi | cytosol | 2.7.4.1 | WP_072595789.1 | -
rxn05364_c0: 6-methyl-3-oxo-octanoyl-ACP:NADP+ oxidoreductase | 6-methyl-3-oxo-octanoyl-ACP + NADPH + H+ <=> 6-methyl-3-hydroxy-octanoyl-ACP + NADP | cytosol | 1.1.1.0 | WP_072597673.1 or WP_072596274.1 or WP_072598491.1 or WP_072596736.1 or WP_072596277.1 | -
rxn08310_c0: CDP-diacylglycerol synthetase (n-C16:1) | 1,2-dihexadec-9-enoyl-sn-glycerol 3-phosphate + CTP => PPi + H+ + CDP-1,2-dihexadec-9-enoylglycerol | cytosol | 2.7.7.41 | WP_226998638.1 | -
rxn09209_c0: Phosphatidylserine syntase (n-C16:1) | CDP-1,2-dihexadec-9-enoylglycerol + L-Serine => phosphatidylserine dihexadec-9-enoyl + CMP + 2 H+ | cytosol | 2.7.8.8 | WP_072596385.1 | -
rxn09201_c0: Phosphatidylserine decarboxylase (n-C16:1) | 2 H+ + phosphatidylserine dihexadec-9-enoyl => phosphatidylethanolamine dihexadec-9enoyl + CO2 | cytosol | 4.1.1.65 | WP_072596386.1 | -
rxn10224_c0: anteisopentadecanoyl-phosphatidate cytidylyltransferase | 1,2-dianteisopentadecanoyl-sn-glycerol 3-phosphate + CTP => PPi + H+ + CDP-1,2-dianteisopentadecanoylglycerol | cytosol | 2.7.7.41 | WP_226998638.1 | -
rxn10230_c0: anteisopentadecanoyl-CDPdiacylglycerol-serine O-phosphatidyltransferase | CDP-1,2-dianteisopentadecanoylglycerol + L-Serine => Dianteisopentadecanoylphosphatidylserine + CMP + 2 H+ | cytosol | 2.7.8.8 | WP_072596385.1 | -